Arginine and proline metabolism in an organism or community that the file does not name
Subsystem of SRR9220076.asm1 (Gibbons-Lab/2021_microbiome_course_data), a genome-scale metabolic model of an organism or community that the file does not name. It holds 58 reactions and 53 genes.
The model file names no subsystems; reactions are grouped by the subsystem or pathway that their identifiers have in BiGG, VMH, KEGG or MetaCyc, so a group may be only a fragment of its pathway.

reaction | equation | compartment | EC | gene rule | PMID
ACODA: Acetylornithine deacetylase | N2-Acetyl-L-ornithine + H2O => Acetate + Ornithine | cytosol | 3.5.1.14, 3.5.1.16 | k141_135_11 or k141_208_13 | -
OCBT: Ornithine carbamoyltransferase | Carbamoyl phosphate + Ornithine <=> L-Citrulline + H+ + Phosphate | cytosol | 2.1.3.3 | k141_167_20 | -
ARGSS: Argininosuccinate synthase | L-Aspartate + ATP + L-Citrulline => AMP + N(omega)-(L-Arginino)succinate + H+ + Diphosphate | cytosol | 6.3.4.5 | k141_135_8 or k141_38_21 | -
ARGSL: Argininosuccinate lyase | N(omega)-(L-Arginino)succinate <=> L-Arginine + Fumarate | cytosol | 4.3.2.1 | k141_135_8 or k141_38_21 | -
ARGDC: Arginine decarboxylase | L-Arginine + H+ => Agmatine + CO2 | cytosol | 4.1.1.19 | k141_138_113 or k141_89_90 | -
AGMT: Agmatinase | Agmatine + H2O => Putrescine + Urea | cytosol | 3.5.3.11 | k141_89_88 | -
PTRCTA: Putrescine Transaminase | 2-Oxoglutarate + Putrescine => 4-Aminobutanal + L-Glutamate | cytosol | 2.6.1.29, 2.6.1.82 | k141_184_23 or k141_31_33 | -
ABUTD: Aminobutyraldehyde dehydrogenase | 4-Aminobutanal + H2O + NAD+ => 4-Aminobutanoate + 2 H+ + NADH | cytosol | 1.2.1.-, 1.2.1.19, 1.2.1.3 | k141_182_6 or k141_1_12 or k141_217_21 or k141_220_9 | -
ABTA: 4-aminobutyrate transaminase | 4-Aminobutanoate + 2-Oxoglutarate => L-Glutamate + Succinic semialdehyde | cytosol | 2.6.1.19 | k141_217_19 or k141_254_42 or k141_31_33 | -
ACGS: N-acetylglutamate synthase | Acetyl-CoA + L-Glutamate => N-Acetyl-L-glutamate + CoA + H+ | cytosol | 2.3.1.1 | k141_247_38 | -
ACGK: Acetylglutamate kinase | N-Acetyl-L-glutamate + ATP => N-Acetyl-L-glutamyl 5-phosphate + ADP | cytosol | 2.7.2.8 | k141_135_9 | -
AGPR: N-acetyl-g-glutamyl-phosphate reductase | N-Acetyl-L-glutamate 5-semialdehyde + NADP+ + Phosphate <=> N-Acetyl-L-glutamyl 5-phosphate + H+ + NADPH | cytosol | 1.2.1.38 | k141_135_10 | -
ACOTA: Acetylornithine transaminase | N2-Acetyl-L-ornithine + 2-Oxoglutarate <=> N-Acetyl-L-glutamate 5-semialdehyde + L-Glutamate | cytosol | 2.6.1.11 | k141_184_23 or k141_217_19 or k141_254_42 or k141_26_68 or k141_31_33 | -
NACODA: N-acetylornithine deacetylase | N-Acetyl-L-glutamate 5-semialdehyde + H2O => Acetate + L-Glutamate 5-semialdehyde | cytosol | - | k141_135_11 | -
G5SADs: L-glutamate 5-semialdehyde dehydratase (spontaneous) | L-Glutamate 5-semialdehyde => 1-Pyrroline-5-carboxylate + H2O + H+ | cytosol | - | none (spontaneous) | -
P5CD: 1-pyrroline-5-carboxylate dehydrogenase | 1-Pyrroline-5-carboxylate + 2 H2O + NAD+ => L-Glutamate + H+ + NADH | cytosol | 1.2.1.88, 1.5.1.12 | k141_51_10 | -
GLU5K: Glutamate 5-kinase | ATP + L-Glutamate => ADP + L-Glutamate 5-phosphate | cytosol | 2.7.2.11 | k141_147_30 or k141_147_31 | -
G5SD: Glutamate-5-semialdehyde dehydrogenase | L-Glutamate 5-phosphate + H+ + NADPH => L-Glutamate 5-semialdehyde + NADP+ + Phosphate | cytosol | 1.2.1.41 | k141_147_30 | -
ORNTA: Ornithine transaminase | 2-Oxoglutarate + Ornithine <=> L-Glutamate 5-semialdehyde + L-Glutamate | cytosol | 2.6.1.13 | k141_184_23 or k141_254_42 or k141_26_68 | -
UNK3: 2-keto-4-methylthiobutyrate transamination | 2-keto-4-methylthiobutyrate + L-Glutamate => 2-Oxoglutarate + L-Methionine | cytosol | 2.6.1.5, 2.6.1.57 | k141_138_47 | -
EHGLAT: L erythro 4 Hydroxyglutamate2 oxoglutarate aminotransferase | 2-Oxoglutarate + L erythro 4 Hydroxyglutamate => 4 Hydroxy 2 oxoglutarate + L-Glutamate | cytosol | 2.6.1.23 | k141_138_47 or k141_151_20 or k141_162_3 or k141_1_7 or k141_22_20 or k141_33_86 | -
SOTA: Succinylornithine transaminase | 2-Oxoglutarate + N2-Succinyl-L-ornithine => L-Glutamate + N2-Succinyl-L-glutamate 5-semialdehyde | cytosol | 2.6.1.81 | k141_254_42 or k141_26_68 | -
SGSAD: Succinylglutamic semialdehyde dehydrogenase | H2O + NAD+ + N2-Succinyl-L-glutamate 5-semialdehyde => 2 H+ + NADH + N2-Succinyl-L-glutamate | cytosol | 1.2.1.71 | k141_254_44 | -
SGDS: Succinylglutamate desuccinylase | H2O + N2-Succinyl-L-glutamate => L-Glutamate + Succinate | cytosol | 3.5.1.96 | k141_254_46 | -
G5SD2: Glutamate 5 semialdehyde dehydrogenase | L-Glutamate 5-phosphate + H+ + NADH => L-Glutamate 5-semialdehyde + NAD+ + Phosphate | cytosol | 1.2.1.41 | k141_147_30 | -
P5CR: Pyrroline-5-carboxylate reductase | 1-Pyrroline-5-carboxylate + 2 H+ + NADPH => NADP+ + L-Proline | cytosol | 1.5.1.2 | k141_30_14 | -
PROD2: Proline dehydrogenase | FAD + L-Proline => 1-Pyrroline-5-carboxylate + FADH2 + H+ | cytosol | 1.5.-.-, 1.5.99.8 | k141_51_10 | -
P5CRx: Pyrroline-5-carboxylate reductase(nadh) | 1-Pyrroline-5-carboxylate + 2 H+ + NADH => NAD+ + L-Proline | cytosol | 1.5.1.2, 1.5.99.8 | k141_30_14 | -
PROD3: Proline dehydrogenase (q8) | L-Proline + Ubiquinone-8 => 1-Pyrroline-5-carboxylate + H+ + Ubiquinol-8 | cytosol | - | k141_51_10 | -
PROR | L-Proline <=> D-Proline + H+ | cytosol | - | - | -
SSALx: Succinate-semialdehyde dehydrogenase (NAD) | H2O + NAD+ + Succinic semialdehyde => 2 H+ + NADH + Succinate | cytosol | 1.2.1.16, 1.2.1.24 | k141_232_33 or k141_253_25 or k141_31_32 or k141_93_23 | -
SSALy: Succinate-semialdehyde dehydrogenase (NADP) | H2O + NADP+ + Succinic semialdehyde => 2 H+ + NADPH + Succinate | cytosol | 1.2.1.16, 1.2.1.79 | k141_232_33 or k141_253_25 or k141_31_32 or k141_51_10 | -
SPMS: Spermidine synthase | S-Adenosylmethioninamine + Putrescine => 5-Methylthioadenosine + H+ + Spermidine | cytosol | 2.5.1.16 | k141_7_21 | -
MTAN: Methylthioadenosine nucleosidase | 5-Methylthioadenosine + H2O => 5-Methylthio-D-ribose + Adenine | cytosol | 3.2.2.16, 3.2.2.9 | k141_219_43 | -
MTRK: 5-methylthioribose kinase | 5-Methylthio-D-ribose + ATP => 5-Methylthio-5-deoxy-D-ribose 1-phosphate + ADP + H+ | cytosol | 2.7.1.100 | k141_244_2 | -
MTRI: 5-methylthioribose-1-phosphate isomerase | 5-Methylthio-5-deoxy-D-ribose 1-phosphate <=> 5-Methylthio-5-deoxy-D-ribulose 1-phosphate | cytosol | 5.3.1.23 | k141_244_2 | -
MDRPD: 5-Methylthio-5-deoxy-D-ribulose 1-phosphate dehydratase | 5-Methylthio-5-deoxy-D-ribulose 1-phosphate => 2,3-diketo-5-methylthio-1-phosphopentane + H2O | cytosol | 4.2.1.109 | - | -
GSPMDS: Glutathionylspermidine synthetase | ATP + Reduced glutathione + Spermidine => ADP + Glutathionylspermidine + H+ + Phosphate | cytosol | 6.3.1.8, 6.3.1.9 | k141_28_76 | -
GSPMDA: Glutathionylspermidine amidase | Glutathionylspermidine + H2O => Reduced glutathione + Spermidine | cytosol | 3.5.1.-, 3.5.1.78 | k141_28_76 | -
ARGR: Arginine racemase | L-Arginine <=> D-Arginine | cytosol | - | k141_138_46 | -
AST: Arginine succinyltransferase | L-Arginine + Succinyl-CoA => CoA + H+ + N2-Succinyl-L-arginine | cytosol | 2.3.1.109 | k141_254_43 | -
SADH: Succinylarginine dihydrolase | 2 H2O + 2 H+ + N2-Succinyl-L-arginine => CO2 + 2 Ammonium + N2-Succinyl-L-ornithine | cytosol | 3.5.3.23 | k141_254_45 | -
OCBT2i: Ornithine carbamoyltransferase  catabolic | L-Citrulline + H+ + Phosphate => Carbamoyl phosphate + Ornithine | cytosol | - | k141_167_20 | -
ORNDC: Ornithine Decarboxylase | H+ + Ornithine => CO2 + Putrescine | cytosol | 4.1.1.17 | k141_188_33 or k141_46_3 | -
ADMDC: Adenosylmethionine decarboxylase | S-Adenosyl-L-methionine + H+ => S-Adenosylmethioninamine + CO2 | cytosol | 4.1.1.50 | k141_7_22 | -
AMPTASEPG: Aminopeptidase (pro-gly) | H2O + L-Prolinylglycine => Glycine + L-Proline | cytosol | - | k141_147_36 or k141_167_14 or k141_209_24 or k141_22_24 | -
ARGDCpp: Arginine decarboxylase | L-Arginine + H+ => Agmatine + CO2 | periplasm | 4.1.1.19 | k141_89_90 | -
CBPS: Carbamoyl-phosphate synthase (glutamine-hydrolysing) | 2 ATP + L-Glutamine + H2O + Bicarbonate => 2 ADP + Carbamoyl phosphate + L-Glutamate + 2 H+ + Phosphate | cytosol | 6.3.5.5 | k141_167_26 or k141_7_106 or k141_7_107 or (k141_7_106 and k141_7_107) | -
OARGDC: Oxoarginine decarboxylase | 2-Oxoarginine + H+ => CO2 + 4-Guanidinobutanal | cytosol | 4.1.1.75 | - | -
GDBTALDH: 4 Guanidinobutanoate | 4-Guanidinobutanal + H2O + NAD+ => 4 Guanidinobutanoate + 2 H+ + NADH | cytosol | 1.2.1.54 | k141_217_21 | -
GUDBUTNAH: 4-Guanidinobutanoate amidinohydrolase | 4 Guanidinobutanoate + H2O => 4-Aminobutanoate + Urea | cytosol | 3.5.3.7 | k141_89_88 | -
HPROa: L hydroxyproline reductase  NAD | L 1 Pyrroline 3 hydroxy 5 carboxylate + 2 H+ + NADH => Trans 4 Hydroxy L proline + NAD+ | cytosol | 1.5.1.12, 1.5.1.2 | k141_30_14 | -
HPROb: L hydroxyproline reductase  NADP | L 1 Pyrroline 3 hydroxy 5 carboxylate + 2 H+ + NADPH <=> Trans 4 Hydroxy L proline + NADP+ | cytosol | 1.5.1.12, 1.5.1.2 | k141_30_14 | -
HPROx: Trans-4-Hydroxy-L-proline:NAD+ 5-oxidoreductase Arginine and proline metabolism EC:1.5.1.2 | Trans 4 Hydroxy L proline + NAD+ <=> L 1 Pyrroline 3 hydroxy 5 carboxylate + 2 H+ + NADH | cytosol | 1.5.1.12, 1.5.1.2 | k141_51_10 | -
PHCD: L-1-pyrroline-3-hydroxy-5-carboxylate dehydrogenase | L 1 Pyrroline 3 hydroxy 5 carboxylate + 2 H2O + NAD+ => L erythro 4 Hydroxyglutamate + H+ + NADH | cytosol | 1.2.1.88, 1.5.1.12 | k141_51_10 | -
PY5CCR | L 1 Pyrroline 3 hydroxy 5 carboxylate + NADH + 2 H+ => Trans 4 Hydroxy L proline + NAD+ | cytosol | - | k141_30_14 | -
PY5CCR2 | L 1 Pyrroline 3 hydroxy 5 carboxylate + NADPH + 2 H+ => Trans 4 Hydroxy L proline + NADP+ | cytosol | - | k141_30_14 | -
PY5CDHE | L 1 Pyrroline 3 hydroxy 5 carboxylate + 2 H2O + NADP+ => L erythro 4 Hydroxyglutamate + H+ + NADPH | cytosol | - | k141_51_10 | -